Cardiolipin Biosynthesis CL(18:1(9Z)/18:2(9Z,12Z)/22:6(4Z,7Z,10Z,13Z,16Z,19Z)/18:1(9Z)) (SMP0079325, PW080341)

Organism: Bos taurus
Category: Metabolic

Description
Cardiolipin (CL) is an important component of the inner mitochondrial membrane where it constitutes about 20% of the total lipid composition. It is essential for the optimal function of numerous enzymes that are involved in mitochondrial energy metabolism. (Wikipedia) Cardiolipin biosynthesis occurs mainly in the mitochondria, but there also exists an alternative synthesis route for CDP-diacylglycerol that takes place in the endoplasmic reticulum. This second route may supplement this pathway. All membrane-localized enzymes are coloured dark green in the image. First, dihydroxyacetone phosphate (or glycerone phosphate) from glycolysis is used by the cytosolic enzyme glycerol-3-phosphate dehydrogenase [NAD(+)] to synthesize sn-glycerol 3-phosphate. Second, the mitochondrial outer membrane enzyme glycerol-3-phosphate acyltransferase esterifies an acyl-group to the sn-1 position of sn-glycerol 3-phosphate to form 1-acyl-sn-glycerol 3-phosphate (lysophosphatidic acid or LPA). Third, the enzyme 1-acyl-sn-glycerol-3-phosphate acyltransferase converts LPA into phosphatidic acid (PA or 1,2-diacyl-sn-glycerol 3-phosphate) by esterifying an acyl-group to the sn-2 position of the glycerol backbone. PA is then transferred to the inner mitochondrial membrane to continue cardiolipin synthesis. Fourth, magnesium-dependent phosphatidate cytidylyltransferase catalyzes the conversion of PA into CDP-diacylglycerol. Fifth, CDP-diacylglycerol--glycerol-3-phosphate 3-phosphatidyltransferase synthesizes phosphatidylglycerophosphate (PGP). Sixth, phosphatidylglycerophosphatase and protein-tyrosine phosphatase dephosphorylates PGP to form phosphatidylglycerol (PG). Last, cardiolipin synthase catalyzes the synthesis of cardiolipin by transferring a phosphatidyl group from a second CDP-diacylglycerol to PG. It requires a divalent metal cation cofactor.

Proteins
Glycerol-3-phosphate dehydrogenase [NAD(+)], cytoplasmic (GPD1, Q5EA88); Phosphatidate cytidylyltransferase 2 (CDS2, A0JNC1); Dihydroxyacetone phosphate acyltransferase (GNPAT, A4IF87); CDP-diacylglycerol--glycerol-3-phosphate 3-phosphatidyltransferase, mitochondrial (PGS1, Q2KJ28); CRLS1 protein (CRLS1, A5PJS7); Protein tyrosine phosphatase, mitochondrial 1 (PTPMT1, Q2NKZ7); 1-acyl-sn-glycerol-3-phosphate acyltransferase delta (AGPAT4, Q5E9R2)

Metabolites
CDP-DG(18:1(9Z)/18:2(9Z,12Z)); CDP-DG(22:6(4Z,7Z,10Z,13Z,16Z,19Z)/18:1(9Z)); CL(18:1(9Z)/18:2(9Z,12Z)/22:6(4Z,7Z,10Z,13Z,16Z,19Z)/18:1(9Z)); Coenzyme A; Cytidine monophosphate; Cytidine triphosphate; Dihydroxyacetone phosphate; Glycerol 3-phosphate; Hydrogen Ion; LPA(18:1(9Z)/0:0); Linoleoyl-CoA; NAD; NADH; Oleoyl-CoA; PA(18:1(9Z)/18:2(9Z,12Z)); PG(18:1(9Z)/18:2(9Z,12Z)); PGP(18:1(9Z)/18:2(9Z,12Z)); Phosphate; Pyrophosphate; Water

Reactions and transport
1. NADH + Dihydroxyacetone phosphate + Hydrogen Ion => NAD + Glycerol 3-phosphate; enzyme: Glycerol-3-phosphate dehydrogenase [NAD(+)], cytoplasmic (GPD1)
2. Oleoyl-CoA + Glycerol 3-phosphate => Coenzyme A + LPA(18:1(9Z)/0:0); enzyme: Dihydroxyacetone phosphate acyltransferase (GNPAT)
3. Linoleoyl-CoA + LPA(18:1(9Z)/0:0) => Coenzyme A + PA(18:1(9Z)/18:2(9Z,12Z)); enzyme: 1-acyl-sn-glycerol-3-phosphate acyltransferase delta (AGPAT4)
4. Transport: PA(18:1(9Z)/18:2(9Z,12Z)) [Mitochondrial Outer Membrane] => PA(18:1(9Z)/18:2(9Z,12Z)) [Mitochondrial Inner Membrane]
5. Cytidine triphosphate + PA(18:1(9Z)/18:2(9Z,12Z)) => CDP-DG(18:1(9Z)/18:2(9Z,12Z)) + Pyrophosphate; enzyme: Phosphatidate cytidylyltransferase 2 (CDS2); EC 2.7.7.41
6. CDP-DG(18:1(9Z)/18:2(9Z,12Z)) + Glycerol 3-phosphate => Cytidine monophosphate + PGP(18:1(9Z)/18:2(9Z,12Z)); enzyme: CDP-diacylglycerol--glycerol-3-phosphate 3-phosphatidyltransferase, mitochondrial (PGS1); EC 2.7.8.5
7. Water + PGP(18:1(9Z)/18:2(9Z,12Z)) => PG(18:1(9Z)/18:2(9Z,12Z)) + Phosphate; enzyme: Protein tyrosine phosphatase, mitochondrial 1 (PTPMT1)
8. CDP-DG(22:6(4Z,7Z,10Z,13Z,16Z,19Z)/18:1(9Z)) + PG(18:1(9Z)/18:2(9Z,12Z)) => Cytidine monophosphate + CL(18:1(9Z)/18:2(9Z,12Z)/22:6(4Z,7Z,10Z,13Z,16Z,19Z)/18:1(9Z)); enzyme: CRLS1 protein (CRLS1)

Linked pathways
Glycolysis via Dihydroxyacetone phosphate